Cell Envelope Biosynthesis in an organism or community that the file does not name
Subsystem of E. coli iJR904 (bioasp/meneco-pp), a genome-scale metabolic model of an organism or community that the file does not name. It holds 81 reactions.
The model file names no subsystems; reactions are grouped by the subsystem or pathway that their identifiers have in BiGG, VMH, KEGG or MetaCyc, so a group may be only a fragment of its pathway.

1. 3-hydroxyacyl-[acyl-carrier-protein] dehydratase (n-C4:0) (3HAD40), EC 4.2.1.58
   (3R)-3-Hydroxyacyl-[acyl-carrier protein] -> H2O + But-2-enoyl-[acyl-carrier protein]  (cytosol)

2. Enoyl-[acyl-carrier-protein] reductase (NADH) (n-C4:0) (EAR40x), EC 2.3.1.-
   But-2-enoyl-[acyl-carrier protein] + H+ + NADH -> Butyryl-ACP (n-C4:0ACP) + NAD+  (cytosol)

3. 3-oxoacyl-[acyl-carrier-protein] synthase (n-C6:0) (3OAS60), EC 2.3.1.86
   Butyryl-ACP (n-C4:0ACP) + H+ + Malonyl-[acyl-carrier protein] -> CO2 + ACP + 3-Oxohexanoyl-[acyl-carrier protein]  (cytosol)

4. Acyl-[acyl-carrier-protein] synthetase  (n-C16:1) (AACPS4)
   ACP + ATP C10H12N5O13P3 + Hexadecenoate (n-C16:1) -> Cis-hexadec-9-enoyl-[acyl-carrier protein] (n-C16:1) + Diphosphate + AMP C10H12N5O7P  (cytosol)

5. 3-oxoacyl-[acyl-carrier-protein] synthase (n-C18:1) (3OAS181), EC 2.3.1.179
   H+ + Cis-hexadec-9-enoyl-[acyl-carrier protein] (n-C16:1) + Malonyl-[acyl-carrier protein] -> CO2 + 3-oxo-cis-vacc-11-enoyl-[acyl-carrier protein] + ACP  (cytosol)

6. Acyl-[acyl-carrier-protein] synthetase  (n-C18:1) (AACPS5)
   ACP + ATP C10H12N5O13P3 + Octadecenoate (n-C18:1) -> Cis-octadec-11-enoyl-[acyl-carrier protein] (n-C18:1) + Diphosphate + AMP C10H12N5O7P  (cytosol)

7. Acyl-[acyl-carrier-protein] synthetase  (n-C12:0) (AACPS7), EC 6.2.1.
   ACP + ATP C10H12N5O13P3 + Dodecanoate (n-C12:0) -> Dodecanoyl-ACP (n-C12:0ACP) + Diphosphate + AMP C10H12N5O7P  (cytosol)

8. 3-oxoacyl-[acyl-carrier-protein] synthase (n-C14:0) (3OAS140), EC 2.3.1.86
   Dodecanoyl-ACP (n-C12:0ACP) + H+ + Malonyl-[acyl-carrier protein] -> CO2 + ACP + 3-Oxotetradecanoyl-[acyl-carrier protein]  (cytosol)

9. 3-oxoacyl-[acyl-carrier-protein] reductase (n-C14:0) (3OAR140), EC 1.1.1.100, 2.3.1.-, 2.3.1.85
   3-Oxotetradecanoyl-[acyl-carrier protein] + H+ + NADPH <-> (R)-3-Hydroxytetradecanoyl-[acyl-carrier protein] + NADP+  (cytosol)

10. Acyl-[acyl-carrier-protein] synthetase  (n-C10:0) (AACPS8), EC 6.2.1.20
   ACP + ATP C10H12N5O13P3 + Decanoate (n-C10:0) -> Decanoyl-ACP (n-C10:0ACP) + Diphosphate + AMP C10H12N5O7P  (cytosol)

11. Fatty-acyl-ACP hydrolase (FA100ACPHi), EC 3.1.2.21
   Decanoyl-ACP (n-C10:0ACP) + H2O -> H+ + ACP + Decanoate (n-C10:0)  (cytosol)

12. Acyl-[acyl-carrier-protein] synthetase  (n-C8:0) (AACPS9), EC 6.2.1.
   ACP + ATP C10H12N5O13P3 + Octanoate (n-C8:0) -> Octanoyl-ACP (n-C8:0ACP) + Diphosphate + AMP C10H12N5O7P  (cytosol)

13. 3-oxoacyl-[acyl-carrier-protein] synthase (n-C10:0) (3OAS100), EC 2.3.1.86
   H+ + Malonyl-[acyl-carrier protein] + Octanoyl-ACP (n-C8:0ACP) -> CO2 + ACP + 3-Oxodecanoyl-[acyl-carrier protein]  (cytosol)

14. 3-oxoacyl-[acyl-carrier-protein] reductase (n-C10:0) (3OAR100), EC 1.1.1.100, 2.3.1.-, 2.3.1.85
   3-Oxodecanoyl-[acyl-carrier protein] + H+ + NADPH <-> NADP+ + (R)-3-Hydroxydecanoyl-[acyl-carrier protein]  (cytosol)

15. Fatty-acyl-ACP hydrolase (FA80ACPHi), EC 3.1.2.21
   H2O + Octanoyl-ACP (n-C8:0ACP) -> H+ + ACP + Octanoate (n-C8:0)  (cytosol)

16. Fatty-acyl-ACP hydrolase (FA161ACPHi), EC 3.1.2.14
   H2O + Cis-hexadec-9-enoyl-[acyl-carrier protein] (n-C16:1) -> H+ + Hexadecenoate (n-C16:1) + ACP  (cytosol)

17. 3-hydroxyacyl-[acyl-carrier-protein] dehydratase (n-C6:0) (3HAD60), EC 2.3.1.-, 2.3.1.85, 2.3.1.86
   (R)-3-Hydroxyhexanoyl-[acyl-carrier protein] -> Trans-Hex-2-enoyl-[acyl-carrier protein] + H2O  (cytosol)

18. Enoyl-[acyl-carrier-protein] reductase (NADPH) (n-C6:0) (EAR60y), EC 2.3.1.86
   H+ + NADPH + Trans-Hex-2-enoyl-[acyl-carrier protein] -> NADP+ + Hexanoyl-ACP (n-C6:0ACP)  (cytosol)

19. 3-oxoacyl-[acyl-carrier-protein] synthase (n-C8:0) (3OAS80), EC 2.3.1.86
   H+ + Hexanoyl-ACP (n-C6:0ACP) + Malonyl-[acyl-carrier protein] -> CO2 + ACP + 3-Oxooctanoyl-[acyl-carrier protein]  (cytosol)

20. 3-oxoacyl-[acyl-carrier-protein] reductase (n-C8:0) (3OAR80), EC 1.1.1.100, 2.3.1.-, 2.3.1.85
   3-Oxooctanoyl-[acyl-carrier protein] + H+ + NADPH <-> NADP+ + (R)-3-Hydroxyoctanoyl-[acyl-carrier protein]  (cytosol)

21. 3-hydroxyacyl-[acyl-carrier-protein] dehydratase (n-C8:0) (3HAD80), EC 2.3.1.-, 2.3.1.85, 2.3.1.86
   (R)-3-Hydroxyoctanoyl-[acyl-carrier protein] -> H2O + Trans-Oct-2-enoyl-[acyl-carrier protein]  (cytosol)

22. Enoyl-[acyl-carrier-protein] reductase (NADPH) (n-C8:0) (EAR80y), EC 2.3.1.86
   H+ + NADPH + Trans-Oct-2-enoyl-[acyl-carrier protein] -> NADP+ + Octanoyl-ACP (n-C8:0ACP)  (cytosol)

23. 3-oxoacyl-[acyl-carrier-protein] reductase (n-C12:0) (3OAR120), EC 1.1.1.100, 2.3.1.-, 2.3.1.85
   3-Oxododecanoyl-[acyl-carrier protein] + H+ + NADPH <-> NADP+ + (R)-3-Hydroxydodecanoyl-[acyl-carrier protein]  (cytosol)

24. 3-oxoacyl-[acyl-carrier-protein] reductase (n-C16:0) (3OAR160), EC 1.1.1.100, 2.3.1.-, 2.3.1.85
   3-Oxohexadecanoyl-[acyl-carrier protein] + H+ + NADPH <-> R-3-hydroxypalmitoyl-[acyl-carrier protein] + NADP+  (cytosol)

25. 3-oxoacyl-[acyl-carrier-protein] reductase (n-C16:1) (3OAR161), EC 1.1.1.100
   3-oxo-cis-palm-9-eoyl-[acyl-carrier protein] + H+ + NADPH -> NADP+ + (R)-3-hydroxy-cis-palm-9-eoyl-[acyl-carrier protein]  (cytosol)

26. 3-hydroxyacyl-[acyl-carrier-protein] dehydratase (n-C16:1) (3HAD161), EC 4.2.1.61
   (R)-3-hydroxy-cis-palm-9-eoyl-[acyl-carrier protein] -> H2O + Trans-3-cis-9-palmitoleoyl-[acyl-carrier protein]  (cytosol)

27. Enoyl-[acyl-carrier-protein] reductase (NADH) (n-C16:1) (EAR161x), EC 1.3.1.9
   H+ + NADH + Trans-3-cis-9-palmitoleoyl-[acyl-carrier protein] -> Cis-hexadec-9-enoyl-[acyl-carrier protein] (n-C16:1) + NAD+  (cytosol)

28. Enoyl-[acyl-carrier-protein] reductase (NADPH) (n-C16:1) (EAR161y), EC 1.3.1.10
   H+ + NADPH + Trans-3-cis-9-palmitoleoyl-[acyl-carrier protein] -> NADP+ + Cis-hexadec-9-enoyl-[acyl-carrier protein] (n-C16:1)  (cytosol)

29. 3-oxoacyl-[acyl-carrier-protein] synthase (n-C12:1) (3OAS121), EC 2.3.1.41
   Cis-dec-3-enoyl-[acyl-carrier protein] (n-C10:1) + H+ + Malonyl-[acyl-carrier protein] -> CO2 + ACP + 3-oxo-cis-dodec-5-enoyl-[acyl-carrier protein]  (cytosol)

30. 3-oxoacyl-[acyl-carrier-protein] reductase (n-C12:1) (3OAR121), EC 1.1.1.100
   3-oxo-cis-dodec-5-enoyl-[acyl-carrier protein] + H+ + NADPH -> NADP+ + (R)-3-hydroxy-cis-dodec-5-enoyl-[acyl-carrier protein]  (cytosol)

31. 3-hydroxyacyl-[acyl-carrier-protein] dehydratase (n-C12:1) (3HAD121), EC 4.2.1.61
   (R)-3-hydroxy-cis-dodec-5-enoyl-[acyl-carrier protein] -> Trans-3-cis-5-dodecenoyl-[acyl-carrier protein] + H2O  (cytosol)

32. Enoyl-[acyl-carrier-protein] reductase (NADPH) (n-C12:1) (EAR121y), EC 1.3.1.10
   H+ + NADPH + Trans-3-cis-5-dodecenoyl-[acyl-carrier protein] -> NADP+ + Cis-dodec-5-enoyl-[acyl-carrier protein] (n-C12:1)  (cytosol)

33. 3-oxoacyl-[acyl-carrier-protein] synthase (n-C14:1) (3OAS141), EC 2.3.1.41
   Cis-dodec-5-enoyl-[acyl-carrier protein] (n-C12:1) + H+ + Malonyl-[acyl-carrier protein] -> CO2 + 3-oxo-cis-myristol-7-eoyl-[acyl-carrier protein] + ACP  (cytosol)

34. 3-oxoacyl-[acyl-carrier-protein] reductase (n-C14:1) (3OAR141), EC 1.1.1.100
   3-oxo-cis-myristol-7-eoyl-[acyl-carrier protein] + H+ + NADPH -> NADP+ + (R)-3-hydroxy-cis-myristol-7-eoyl-[acyl-carrier protein]  (cytosol)

35. 3-hydroxyacyl-[acyl-carrier-protein] dehydratase (n-C14:1) (3HAD141), EC 4.2.1.61
   (R)-3-hydroxy-cis-myristol-7-eoyl-[acyl-carrier protein] -> H2O + Trans-3-cis-7-myristoleoyl-[acyl-carrier protein]  (cytosol)

36. Enoyl-[acyl-carrier-protein] reductase (NADH) (n-C14:1) (EAR141x), EC 1.3.1.9
   H+ + NADH + Trans-3-cis-7-myristoleoyl-[acyl-carrier protein] -> Cis-tetradec-7-enoyl-[acyl-carrier protein] (n-C14:1) + NAD+  (cytosol)

37. D-alanine-D-alanine ligase (reversible) (ALAALAr), EC 6.3.2.4
   2 ala-D + ATP C10H12N5O13P3 <-> ADP C10H12N5O10P2 + H+ + D-Alanyl-D-alanine + Phosphate  (cytosol)

38. UDP-N-acetylmuramoyl-L-alanyl-D-glutamyl-meso-2,6-diaminopimeloyl-D-alanyl-D-alanine synthetase (UGMDDS), EC 6.3.2.10
   D-Alanyl-D-alanine + ATP C10H12N5O13P3 + UDP-N-acetylmuramoyl-L-alanyl-D-gamma-glutamyl-meso-2,6-diaminopimelate -> ADP C10H12N5O10P2 + H+ + Phosphate + UDP-N-acetylmuramoyl-L-alanyl-D-glutamyl-meso-2,6-diaminopimeloyl-D-alanyl-D-alanine  (cytosol)

39. Phospho-N-acetylmuramoyl-pentapeptide-transferase (meso-2,6-diaminopimelate) (PAPPT3), EC 2.7.8.13
   Undecaprenyl phosphate + UDP-N-acetylmuramoyl-L-alanyl-D-glutamyl-meso-2,6-diaminopimeloyl-D-alanyl-D-alanine -> Undecaprenyl-diphospho-N-acetylmuramoyl-L-alanyl-D-glutamyl-meso-2,6-diaminopimeloyl-D-alanyl-D-alanine + UMP C9H11N2O9P  (cytosol)

40. UDP-N-acetylglucosamine-N-acetylmuramyl-(pentapeptide)pyrophosphoryl-undecaprenol N-acetylglucosamine transferase (UAGPT3), EC 2.4.1.227
   UDP-N-acetyl-D-glucosamine + Undecaprenyl-diphospho-N-acetylmuramoyl-L-alanyl-D-glutamyl-meso-2,6-diaminopimeloyl-D-alanyl-D-alanine -> H+ + Undecaprenyl-diphospho-N-acetylmuramoyl-(N-acetylglucosamine)-L-ala-D-glu-meso-2,6-diaminopimeloyl-D-ala-D-ala + UDP C9H11N2O12P2  (cytosol)

41. Enoyl-[acyl-carrier-protein] reductase (NADPH) (n-C12:0) (EAR120y), EC 2.3.1.86
   H+ + NADPH + Trans-Dodec-2-enoyl-[acyl-carrier protein] -> NADP+ + Dodecanoyl-ACP (n-C12:0ACP)  (cytosol)

42. Enoyl-[acyl-carrier-protein] reductase (NADPH) (n-C14:0) (EAR140y), EC 2.3.1.86
   H+ + NADPH + Trans-Tetradec-2-enoyl-[acyl-carrier protein] -> NADP+ + Myristoyl-ACP (n-C14:0ACP)  (cytosol)

43. Enoyl-[acyl-carrier-protein] reductase (NADH) (n-C16:0) (EAR160x), EC 1.3.1.9
   H+ + NADH + Trans-Hexadec-2-enoyl-[acyl-carrier protein] -> Palmitoyl-ACP (n-C16:0ACP) + NAD+  (cytosol)

44. 3-oxoacyl-[acyl-carrier-protein] synthase (n-C18:0) (3OAS180), EC 2.3.1.41
   H+ + Malonyl-[acyl-carrier protein] + Palmitoyl-ACP (n-C16:0ACP) -> CO2 + 3-Oxooctadecanoyl-[acyl-carrier protein] + ACP  (cytosol)

45. 3-oxoacyl-[acyl-carrier-protein] reductase (n-C18:0) (3OAR180), EC 1.1.1.100
   3-Oxooctadecanoyl-[acyl-carrier protein] + H+ + NADPH <-> (R)-3-Hydroxyoctadecanoyl-[acyl-carrier protein] + NADP+  (cytosol)

46. Fatty-acyl-ACP hydrolase (FA160ACPHi), EC 3.1.2.14
   H2O + Palmitoyl-ACP (n-C16:0ACP) -> H+ + Hexadecanoate (n-C16:0) + ACP  (cytosol)

47. Enoyl-[acyl-carrier-protein] reductase (NADPH) (n-C16:0) (EAR160y), EC 1.3.1.10
   H+ + NADPH + Trans-Hexadec-2-enoyl-[acyl-carrier protein] -> NADP+ + Palmitoyl-ACP (n-C16:0ACP)  (cytosol)

48. Enoyl-[acyl-carrier-protein] reductase (NADH) (n-C18:1) (EAR181x), EC 1.3.1.9
   H+ + NADH + Trans-3-cis-11-vacceoyl-[acyl-carrier protein] -> Cis-octadec-11-enoyl-[acyl-carrier protein] (n-C18:1) + NAD+  (cytosol)

49. Fatty-acid-CoA thioesterase (octadecanoate) (FACOAE180), EC 3.1.2.2
   H2O + Stearoyl-CoA (n-C18:0CoA) -> H+ + Octadecanoate (n-C18:0) + CoA  (cytosol)

50. Fatty-acid-CoA ligase (decanoate transport via vectoral Co-A coupling) (FACOAL100t2pp)
   ATP C10H12N5O13P3 [cytosol] + CoA [cytosol] + Decanoate (n-C10:0) [periplasm] + H+ [periplasm] -> H+ [cytosol] + Decanoyl-CoA (n-C10:0CoA) [cytosol] + Diphosphate [cytosol] + AMP C10H12N5O7P [cytosol]

51. Fatty-acid-CoA ligase (dodecanoate transport via vectoral Co-A coupling) (FACOAL120t2pp)
   ATP C10H12N5O13P3 [cytosol] + CoA [cytosol] + Dodecanoate (n-C12:0) [periplasm] + H+ [periplasm] -> H+ [cytosol] + Diphosphate [cytosol] + AMP C10H12N5O7P [cytosol] + Dodecanoyl-CoA (n-C12:0CoA) [cytosol]

52. Fatty-acid-CoA ligase (tetradecanoate transport via vectoral Co-A coupling) (FACOAL140t2pp)
   ATP C10H12N5O13P3 [cytosol] + CoA [cytosol] + H+ [periplasm] + Tetradecanoate (n-C14:0) [periplasm] -> H+ [cytosol] + Tetradecanoyl-CoA (n-C14:0CoA) [cytosol] + Diphosphate [cytosol] + AMP C10H12N5O7P [cytosol]

53. Fatty-acid-CoA ligase (tetradecenoate transport via vectoral Co-A coupling) (FACOAL141t2pp)
   ATP C10H12N5O13P3 [cytosol] + CoA [cytosol] + H+ [periplasm] + Tetradecenoate (n-C14:1) [periplasm] -> Tetradecenoyl-CoA (n-C14:1CoA) [cytosol] + H+ [cytosol] + Diphosphate [cytosol] + AMP C10H12N5O7P [cytosol]

54. Fatty-acid-CoA thioesterase (tetradecenoate) (FACOAE141)
   H2O + Tetradecenoyl-CoA (n-C14:1CoA) -> H+ + Tetradecenoate (n-C14:1) + CoA  (cytosol)

55. Fatty-acid-CoA ligase (hexadecanoate transport via vectoral Co-A coupling) (FACOAL160t2pp)
   ATP C10H12N5O13P3 [cytosol] + CoA [cytosol] + H+ [periplasm] + Hexadecanoate (n-C16:0) [periplasm] -> H+ [cytosol] + Palmitoyl-CoA (n-C16:0CoA) [cytosol] + Diphosphate [cytosol] + AMP C10H12N5O7P [cytosol]

56. Fatty-acid-CoA thioesterase (hexadecanoate) (FACOAE160), EC 3.1.2.2, 3.1.2.22
   H2O + Palmitoyl-CoA (n-C16:0CoA) -> H+ + Hexadecanoate (n-C16:0) + CoA  (cytosol)

57. Fatty-acid-CoA ligase (hexadecenoate transport via vectoral Co-A coupling) (FACOAL161t2pp)
   ATP C10H12N5O13P3 [cytosol] + CoA [cytosol] + H+ [periplasm] + Hexadecenoate (n-C16:1) [periplasm] -> H+ [cytosol] + Hexadecenoyl-CoA (n-C16:1CoA) [cytosol] + Diphosphate [cytosol] + AMP C10H12N5O7P [cytosol]

58. Fatty-acid-CoA ligase (hexanoate transport via vectoral Co-A coupling) (FACOAL60t2pp)
   ATP C10H12N5O13P3 [cytosol] + CoA [cytosol] + H+ [periplasm] + Hexanoate (n-C6:0) [periplasm] -> H+ [cytosol] + Hexanoyl-CoA (n-C6:0CoA) [cytosol] + Diphosphate [cytosol] + AMP C10H12N5O7P [cytosol]

59. Fatty-acid-CoA thioesterase (hexanoate) (FACOAE60)
   H2O + Hexanoyl-CoA (n-C6:0CoA) -> Hexanoate (n-C6:0) + H+ + CoA  (cytosol)

60. Fatty-acid-CoA ligase (octanoate transport via vectoral Co-A coupling) (FACOAL80t2pp)
   ATP C10H12N5O13P3 [cytosol] + CoA [cytosol] + H+ [periplasm] + Octanoate (n-C8:0) [periplasm] -> Octanoyl-CoA (n-C8:0CoA) [cytosol] + H+ [cytosol] + Diphosphate [cytosol] + AMP C10H12N5O7P [cytosol]

61. Fatty-acid-CoA thioesterase (octanoate) (FACOAE80)
   H2O + Octanoyl-CoA (n-C8:0CoA) -> H+ + Octanoate (n-C8:0) + CoA  (cytosol)

62. Glucosamine-1-phosphate N-acetyltransferase (G1PACT), EC 2.3.1.157, 2.3.1.4
   Acetyl-CoA + D-Glucosamine 1-phosphate -> H+ + N-Acetyl-D-glucosamine 1-phosphate + CoA  (cytosol)

63. UDP-N-acetylglucosamine diphosphorylase (UAGDP), EC 2.7.7.23
   N-Acetyl-D-glucosamine 1-phosphate + H+ + UTP C9H11N2O15P3 -> UDP-N-acetyl-D-glucosamine + Diphosphate  (cytosol)

64. UDP-N-acetylglucosamine:undecaprenylphosphate N-acetylglucosamine -1-phosphate transferase (ACGAMT)
   UDP-N-acetyl-D-glucosamine + Undecaprenyl phosphate -> Undecaprenyl diphospho N-acetyl-glucosamine + UMP C9H11N2O9P  (cytosol)

65. UDP-N-acetyl-D-mannosaminuronic acid transferase (ACMAMUT), EC 2.4.1.180
   UDP-N-acetyl-D-mannosaminouronate + Undecaprenyl diphospho N-acetyl-glucosamine -> H+ + Undecaprenyl-diphospho-N-acetylglucosamine-N-acetylmannosaminuronate + UDP C9H11N2O12P2  (cytosol)

66. DTDP-N-4-acetamido-4,6-dideoxy-D-galactose transferase (AADDGT), EC 2.4.1.325
   DTDP-4-acetamido-4,6-dideoxy-D-galactose + Undecaprenyl-diphospho-N-acetylglucosamine-N-acetylmannosaminuronate -> H+ + DTDP C10H13N2O11P2 + Undecaprenyl-diphospho N-acetylglucosamine-N-acetylmannosaminuronate-N-acetamido-4,6-dideoxy-D-galactose  (cytosol)

67. Glucose-1-phosphate thymidylyltransferase (G1PTT), EC 2.7.7.24
   DTTP C10H13N2O14P3 + D-Glucose 1-phosphate + H+ -> DTDPglucose + Diphosphate  (cytosol)

68. UTP-glucose-1-phosphate uridylyltransferase (irreversible) (GALUi), EC 2.7.7.64, 2.7.7.9
   D-Glucose 1-phosphate + H+ + UTP C9H11N2O15P3 -> UDPglucose + Diphosphate  (cytosol)

69. GDP-4-dehydro-6-deoxy-D-mannose epimerase (GDMANE), EC 5
   GDP-4-dehydro-6-deoxy-D-mannose -> GDP-4-oxo-L-fucose  (cytosol)

70. Glutamine-fructose-6-phosphate transaminase (GF6PTA), EC 2.6.1.16
   D-Fructose 6-phosphate + gln-L -> glu-L + D-Glucosamine 6-phosphate  (cytosol)

71. Phosphoglucosamine mutase (PGAMT), EC 5.4.2.10
   D-Glucosamine 1-phosphate <-> D-Glucosamine 6-phosphate  (cytosol)

72. Mannose-1-phosphate guanylyltransferase (GDP) (MAN1PT2), EC 2.7.7.22
   GDP C10H12N5O11P2 + H+ + D-Mannose 1-phosphate -> Phosphate + GDP-D-mannose  (cytosol)

73. GDP-mannose mannosyl hydrolase (GDPMNH)
   GDP-D-mannose + H2O -> H+ + D-Mannose + GDP C10H12N5O11P2  (cytosol)

74. Myo-inositol 1-phosphatase (MI1PP), EC 3.1.3.25
   H2O + mi1p-D -> Myo-Inositol + Phosphate  (cytosol)

75. DTDP-4-amino-4,6-dideoxy-D-glucose acetyltransferase (TDPADGAT), EC 2.3.1.210
   Acetyl-CoA + DTDP-4-amino-4,6-dideoxy-D-galactose -> H+ + CoA + DTDP-4-acetamido-4,6-dideoxy-D-galactose  (cytosol)

76. DTDP-4-dehydrorhamnose reductase (TDPDRR), EC 1.1.1.133
   DTDP-4-dehydro-6-deoxy-L-mannose + H+ + NADPH -> NADP+ + DTDP-L-rhamnose  (cytosol)

77. UDP-N-acetylmuramoyl-L-alanyl-D-glutamyl-meso-2,6-diaminopimelate synthetase (UAAGDS), EC 6.3.2.13
   Meso-2,6-Diaminoheptanedioate + ATP C10H12N5O13P3 + UDP-N-acetylmuramoyl-L-alanyl-D-glutamate -> ADP C10H12N5O10P2 + H+ + UDP-N-acetylmuramoyl-L-alanyl-D-gamma-glutamyl-meso-2,6-diaminopimelate + Phosphate  (cytosol)

78. UDP-N-acetyl-D-mannosamine oxidoreductase (UACMAMO), EC 1.1.1.336
   H2O + 2 NAD+ + UDP-N-acetyl-D-mannosamine -> 3 H+ + UDP-N-acetyl-D-mannosaminouronate + 2 NADH  (cytosol)

79. UDP-N-acetylmuramoyl-L-alanine synthetase (UAMAS), EC 6.3.2.8
   ala-L + ATP C10H12N5O13P3 + UDP-N-acetylmuramate -> ADP C10H12N5O10P2 + H+ + Phosphate + UDP-N-acetylmuramoyl-L-alanine  (cytosol)

80. Undecaprenyl-diphosphatase (UDCPDP)
   H2O + Undecaprenyl diphosphate -> H+ + Undecaprenyl phosphate + Phosphate  (cytosol)

81. Undecaprenyl-diphosphatase (periplasm) (UDCPDPpp)
   H2O + Undecaprenyl diphosphate -> Phosphate + Undecaprenyl phosphate + H+  (periplasm)